AGORA 1.03 Lactobacillus salivarius HO66, ATCC 11741: Propanoate metabolism
Organism: Lactobacillus salivarius HO66, ATCC 11741
3 reactions and 4 genes.

1. 2-Oxobutanoate formate lyase (OBTFL), EC 2.3.1, 2.3.1.54
   2-Oxobutanoate + CoA → Formate + Propanoyl-CoA  (cytosol)
   Genes: 525364.3.peg.97

2. Phosphate acetyltransferase (PTA2), EC 2.3.1.222, 2.3.1.8
   phosphate + Propanoyl-CoA → CoA + Propanoyl phosphate  (cytosol)
   Genes: 525364.3.peg.1104

3. Propionate kinase (PPAKr), EC 2.7.2.15
   ADP + Propanoyl phosphate ⇌ ATP + propionate  (cytosol)
   Genes: 525364.3.peg.1066 or 525364.3.peg.1788